gamma-linolenate biosynthesis II (animals) in Turicimonas muris
Subsystem of YL45 (AGStecher/OMM12-Resource), a genome-scale metabolic model of Turicimonas muris. It holds 33 reactions and 1 gene.

- ATP + CoA + Butyrate → PPi + H+ + AMP + Butyryl-CoA in the cytosol. Butanoate:CoA ligase (AMP-forming) (EC 6.2.1.2, 6.2.1.3), encoded by QQQ95969_1.
- ATP + CoA + Palmitate → PPi + H+ + AMP + Palmitoyl-CoA in the cytosol. Palmitate:CoA ligase (AMP-forming) (EC 6.2.1.2, 6.2.1.3), encoded by QQQ95969_1.
- ATP + CoA + fa1 → PPi + AMP + fa1coa in the cytosol. FACOAL140(ISO) (EC 6.2.1.2, 6.2.1.3), encoded by QQQ95969_1.
- ATP + CoA + fa4 → PPi + AMP + fa4coa in the cytosol. FACOAL150(anteiso) (EC 6.2.1.2, 6.2.1.3), encoded by QQQ95969_1.
- ATP + CoA + fa3 → PPi + AMP + fa3coa in the cytosol. FACOAL150(ISO) (EC 6.2.1.2, 6.2.1.3), encoded by QQQ95969_1.
- ATP + CoA + fa6 → PPi + AMP + fa6coa in the cytosol. FACOAL160(ISO) (EC 6.2.1.2, 6.2.1.3), encoded by QQQ95969_1.
- ATP + CoA + fa12 → PPi + AMP + fa12coa in the cytosol. FACOAL170(anteiso) (EC 6.2.1.2, 6.2.1.3), encoded by QQQ95969_1.
- ATP + CoA + fa11 → PPi + AMP + fa11coa in the cytosol. FACOAL170(ISO) (EC 6.2.1.2, 6.2.1.3), encoded by QQQ95969_1.
- ATP + CoA + Myristic acid → PPi + H+ + AMP + Myristoyl-CoA in the cytosol. acyl-coenzyme A ligase (EC 6.2.1.2, 6.2.1.3), encoded by QQQ95969_1.
- ATP [cytosol] + CoA [cytosol] + H+ [extracellular space] + Decanoate [extracellular space] → PPi [cytosol] + 2 H+ [cytosol] + AMP [cytosol] + Decanoyl-CoA [cytosol]. fatty-acid-CoA ligase (decanoate transport via vectoral Co-A coupling) (EC 6.2.1.2, 6.2.1.3), encoded by QQQ95969_1.
- ATP [cytosol] + CoA [cytosol] + H+ [extracellular space] + ddca [extracellular space] → PPi [cytosol] + 2 H+ [cytosol] + AMP [cytosol] + Lauroyl-CoA [cytosol]. fatty-acid-CoA ligase (dodecanoate transport via vectoral Co-A coupling) (EC 6.2.1.2, 6.2.1.3), encoded by QQQ95969_1.
- ATP [cytosol] + CoA [cytosol] + H+ [extracellular space] + Myristic acid [extracellular space] → PPi [cytosol] + 2 H+ [cytosol] + AMP [cytosol] + Myristoyl-CoA [cytosol]. fatty-acid-CoA ligase (tetradecanoate transport via vectoral Co-A coupling) (EC 6.2.1.2, 6.2.1.3), encoded by QQQ95969_1.
- ATP [cytosol] + CoA [cytosol] + H+ [extracellular space] + tetradecenoate [extracellular space] → PPi [cytosol] + H+ [cytosol] + AMP [cytosol] + Tetradecenoyl-CoA [cytosol]. fatty-acid-CoA ligase (tetradecenoate transport via vectoral Co-A coupling) (EC 6.2.1.2, 6.2.1.3), encoded by QQQ95969_1.
- ATP [cytosol] + CoA [cytosol] + H+ [extracellular space] + Palmitate [extracellular space] → PPi [cytosol] + 2 H+ [cytosol] + AMP [cytosol] + Palmitoyl-CoA [cytosol]. fatty-acid-CoA ligase (hexadecanoate transport via vectoral Co-A coupling) (EC 6.2.1.2, 6.2.1.3), encoded by QQQ95969_1.
- ATP [cytosol] + CoA [cytosol] + H+ [extracellular space] + hexadecenoate [extracellular space] → PPi [cytosol] + H+ [cytosol] + AMP [cytosol] + Hexadecenoyl-CoA [cytosol]. fatty-acid-CoA ligase (hexadecenoate transport via vectoral Co-A coupling) (EC 6.2.1.2, 6.2.1.3), encoded by QQQ95969_1.
- ATP [cytosol] + CoA [cytosol] + H+ [extracellular space] + ocdca [extracellular space] → PPi [cytosol] + 2 H+ [cytosol] + AMP [cytosol] + strcoa [cytosol]. fatty-acid-CoA ligase (octadecanoate transport via vectoral Co-A coupling) (EC 6.2.1.2, 6.2.1.3), encoded by QQQ95969_1.
- ATP [cytosol] + CoA [cytosol] + H+ [extracellular space] + octadecenoate [extracellular space] → PPi [cytosol] + H+ [cytosol] + AMP [cytosol] + Octadecenoyl-CoA [cytosol]. fatty-acid-CoA ligase (octadecenoate transport via vectoral Co-A coupling) (EC 6.2.1.2, 6.2.1.3), encoded by QQQ95969_1.
- ATP [cytosol] + CoA [cytosol] + H+ [extracellular space] + Hexanoate [extracellular space] → PPi [cytosol] + 2 H+ [cytosol] + AMP [cytosol] + Hexanoyl-CoA [cytosol]. fatty-acid-CoA ligase (hexanoate transport via vectoral Co-A coupling) (EC 6.2.1.2, 6.2.1.3), encoded by QQQ95969_1.
- ATP [cytosol] + CoA [cytosol] + H+ [extracellular space] + octanoate [extracellular space] → PPi [cytosol] + 2 H+ [cytosol] + AMP [cytosol] + Octanoyl-CoA [cytosol]. fatty-acid-CoA ligase (octanoate transport via vectoral Co-A coupling) (EC 6.2.1.2, 6.2.1.3), encoded by QQQ95969_1.
- ATP + CoA + octanoate → PPi + H+ + AMP + Octanoyl-CoA in the cytosol. octanoyl-CoA ligase (EC 6.2.1.2, 6.2.1.3), encoded by QQQ95969_1.
- ATP + CoA + octadecynoate → PPi + AMP + Octadecynoyl-CoA in the cytosol. fatty-acid--CoA ligase (octadecynoate) (EC 6.2.1.2, 6.2.1.3), encoded by QQQ95969_1.
- ATP + CoA + ocdca → PPi + H+ + AMP + strcoa in the cytosol. acyl-coenzyme A ligase (EC 6.2.1.2, 6.2.1.3), encoded by QQQ95969_1.
- ATP + CoA + ddca → PPi + H+ + AMP + Lauroyl-CoA in the cytosol. acyl-coenzyme A ligase (EC 6.2.1.2, 6.2.1.3), encoded by QQQ95969_1.
- ATP + CoA + Decanoate → PPi + H+ + AMP + Decanoyl-CoA in the cytosol. fatty-acid--CoA ligase (decanoate), peroxisomal (EC 6.2.1.2, 6.2.1.3), encoded by QQQ95969_1.
- ATP + CoA + Fatty acid (Iso-C16:1) ⇌ PPi + H+ + AMP + Iso-C16:1 CoA in the cytosol. fatty-acid--CoA ligase (Iso-C16:1) (EC 6.2.1.2, 6.2.1.3), encoded by QQQ95969_1.
- ATP + CoA + Fatty acid (Anteiso-C17:1) ⇌ PPi + H+ + AMP + Anteiso-C17:1 CoA in the cytosol. fatty-acid--CoA ligase (anteiso-C17:1) (EC 6.2.1.2, 6.2.1.3), encoded by QQQ95969_1.
- ATP + CoA + Fatty acid (Iso-C17:1) ⇌ PPi + H+ + AMP + Iso-C17:1 CoA in the cytosol. fatty-acid--CoA ligase (Iso-C17:1) (EC 6.2.1.2, 6.2.1.3), encoded by QQQ95969_1.
- ATP + CoA + fa1 → PPi + AMP + Iso-C14:0 CoA in the cytosol. fatty-acid--CoA ligase (Iso-C14:0) (EC 6.2.1.2, 6.2.1.3), encoded by QQQ95969_1.
- ATP + CoA + fa4 → PPi + AMP + Anteiso-C15:0 CoA in the cytosol. fatty-acid--CoA ligase (anteiso-C15:0) (EC 6.2.1.2, 6.2.1.3), encoded by QQQ95969_1.
- ATP + CoA + fa3 → PPi + AMP + Iso-C15:0 CoA in the cytosol. fatty-acid--CoA ligase (Iso-C15:0) (EC 6.2.1.2, 6.2.1.3), encoded by QQQ95969_1.
- ATP + CoA + fa6 → PPi + AMP + Iso-C16:0 CoA in the cytosol. fatty-acid--CoA ligase (Iso-C16:0) (EC 6.2.1.2, 6.2.1.3), encoded by QQQ95969_1.
- ATP + CoA + fa11 → PPi + AMP + Iso-C17:0 CoA in the cytosol. fatty-acid--CoA ligase (Iso-C17:0) (EC 6.2.1.2, 6.2.1.3), encoded by QQQ95969_1.
- ATP + CoA + Oleate → PPi + H+ + AMP + cis-octadec-9-enoyl-coa in the cytosol. acyl coa transferase (c18:1(c9)) (EC 6.2.1.2, 6.2.1.3), encoded by QQQ95969_1.